One subsystem of Escherichia coli str. K-12 substr. MG1655 (HanhanXioyoge/ECOMAP), a genome-scale metabolic model of Escherichia coli str. K-12 substr. MG1655: 177 reactions and 175 genes (part 2 of 2).

90. D-galactose 1-phosphatase, EC 3.1.3.94
   Alpha-D-Galactose 1-phosphate [periplasm] + H2O [periplasm] + 0.000235923 prot_pool pseudometabolite for unmeasured proteins [autoPACMEN] -> D-Galactose [periplasm] + Phosphate [periplasm]
   Genes: agp [b1002]

91. UDP-N-acetyl-D-glucosamine pyrophosphohydrolase (periplasm), EC 3.6.1.45
   H2O [periplasm] + UDP-N-acetyl-D-glucosamine [periplasm] + 4.84038e-05 prot_pool pseudometabolite for unmeasured proteins [autoPACMEN] -> N-Acetyl-D-glucosamine 1-phosphate [periplasm] + 2 H+ [periplasm] + UMP [periplasm]
   Genes: ushA [b0480]

92. N-acetyl-D-glucosamine 1-phosphatase (periplasm), EC 3.1.3.10
   N-Acetyl-D-glucosamine 1-phosphate + H2O -> N-Acetyl-D-glucosamine + Phosphate  (periplasm)

93. UDP-N-acetyl-D-galactosamine pyrophosphohydrolase (periplasm), EC 3.6.1.45
   H2O [periplasm] + UDP-N-acetyl-D-galactosamine [periplasm] + 4.84038e-05 prot_pool pseudometabolite for unmeasured proteins [autoPACMEN] -> N-Acetyl-D-galactosamine 1-phosphate [periplasm] + 2 H+ [periplasm] + UMP [periplasm]
   Genes: ushA [b0480]

94. N-acetyl-D-galactosamine 1-phosphatase (periplasm), EC 3.1.3.10
   N-Acetyl-D-galactosamine 1-phosphate + H2O -> N-Acetyl-D-galactosamine + Phosphate  (periplasm)

95. UDP-D-glucuronate pyrophosphohydrolase (periplasm)
   H2O [periplasm] + UDP-D-glucuronate [periplasm] + 0.000157058 prot_pool pseudometabolite for unmeasured proteins [autoPACMEN] -> D-Glucuronate 1-phosphate [periplasm] + 2 H+ [periplasm] + UMP [periplasm]
   Genes: ushA [b0480]

96. Glucuronate 1-phosphate phosphatase (periplasm)
   D-Glucuronate 1-phosphate + H2O -> D-Glucuronate + Phosphate  (periplasm)

97. Ribose 5-phosphate phosphatase
   H2O [periplasm] + Alpha-D-Ribose 5-phosphate [periplasm] + 0.000255318 prot_pool pseudometabolite for unmeasured proteins [autoPACMEN] -> Phosphate [periplasm] + D-Ribose [periplasm]
   Genes: aphA [b4055] or phoA [b0383]

98. Alpha-amylase
   1,4-alpha-D-glucan [cytosol] + 0.000146253 prot_pool pseudometabolite for unmeasured proteins [autoPACMEN] -> Maltohexaose [cytosol]
   Genes: amyA [b1927]

99. Maltodextrin glucosidase (maltohexaose), EC 3.2.1.20
   H2O [cytosol] + Maltohexaose [cytosol] + 0.000146954 prot_pool pseudometabolite for unmeasured proteins [autoPACMEN] -> D-Glucose [cytosol] + Maltopentaose [cytosol]
   Genes: malZ [b0403]

100. Maltodextrin glucosidase (maltopentaose), EC 3.2.1.20, 3.2.1.74
   H2O [cytosol] + Maltopentaose [cytosol] + 0.000125537 prot_pool pseudometabolite for unmeasured proteins [autoPACMEN] -> D-Glucose [cytosol] + Maltotetraose [cytosol]
   Genes: malZ [b0403]

101. Maltodextrin glucosidase (maltotetraose)
   H2O [cytosol] + Maltotetraose [cytosol] + 0.000178276 prot_pool pseudometabolite for unmeasured proteins [autoPACMEN] -> D-Glucose [cytosol] + Maltotriose [cytosol]
   Genes: malZ [b0403]

102. Amylomaltase (maltotriose), EC 2.4.1.25
   Maltose [cytosol] + Maltotriose [cytosol] + 0.000168291 prot_pool pseudometabolite for unmeasured proteins [autoPACMEN] -> D-Glucose [cytosol] + Maltotetraose [cytosol]
   Genes: malQ [b3416]

103. Amylomaltase (maltotetraose), EC 2.4.1.25
   Maltose [cytosol] + Maltotetraose [cytosol] + 0.000168291 prot_pool pseudometabolite for unmeasured proteins [autoPACMEN] -> D-Glucose [cytosol] + Maltopentaose [cytosol]
   Genes: malQ [b3416]

104. Amylomaltase (maltopentaose), EC 2.4.1.25
   Maltose [cytosol] + Maltopentaose [cytosol] + 0.000168291 prot_pool pseudometabolite for unmeasured proteins [autoPACMEN] -> D-Glucose [cytosol] + Maltohexaose [cytosol]
   Genes: malQ [b3416]

105. Amylomaltase (maltohexaose), EC 2.4.1.25
   Maltose [cytosol] + Maltohexaose [cytosol] + 0.000168291 prot_pool pseudometabolite for unmeasured proteins [autoPACMEN] -> D-Glucose [cytosol] + Maltoheptaose [cytosol]
   Genes: malQ [b3416]

106. Maltodextrin glucosidase (maltoheptaose), EC 3.2.1.20
   H2O [cytosol] + Maltoheptaose [cytosol] + 0.000146954 prot_pool pseudometabolite for unmeasured proteins [autoPACMEN] -> D-Glucose [cytosol] + Maltohexaose [cytosol]
   Genes: malZ [b0403]

107. Maltodextrin glucosidase (maltotriose), EC 3.2.1.20
   H2O [cytosol] + Maltotriose [cytosol] + 0.000146954 prot_pool pseudometabolite for unmeasured proteins [autoPACMEN] -> D-Glucose [cytosol] + Maltose [cytosol]
   Genes: malZ [b0403]

108. Alpha-amylase (periplasm)
   1,4-alpha-D-glucan [periplasm] + 0.000195504 prot_pool pseudometabolite for unmeasured proteins [autoPACMEN] -> Maltohexaose [periplasm]
   Genes: malS [b3571]

109. Ribose 1-phosphokinase
   ATP + Alpha-D-Ribose 1-phosphate -> ADP + H+ + D-Ribose 1,5-bisphosphate  (cytosol)

110. Ribose-1,5-bisphosphokinase, EC 2.7.4.23
   ATP [cytosol] + D-Ribose 1,5-bisphosphate [cytosol] + 5.35275e-05 prot_pool pseudometabolite for unmeasured proteins [autoPACMEN] -> ADP [cytosol] + 5-Phospho-alpha-D-ribose 1-diphosphate [cytosol]
   Genes: phnN [b4094]

111. Allose kinase, EC 2.7.1.55
   D-Allose [cytosol] + ATP [cytosol] + 0.000438415 prot_pool pseudometabolite for unmeasured proteins [autoPACMEN] -> ADP [cytosol] + D-Allose 6-phosphate [cytosol] + H+ [cytosol]
   Genes: alsK [b4084]

112. Propane-1,2-diol:NADP+ 1-oxidoreductase, EC 1.1.1.-
   H+ [cytosol] + D-Lactaldehyde [cytosol] + NADPH [cytosol] + 9.80671e-05 prot_pool pseudometabolite for unmeasured proteins [autoPACMEN] -> (R)-Propane-1,2-diol [cytosol] + NADP+ [cytosol]
   Genes: yahK [b0325]

113. Rhamnulokinase, EC 2.7.1.5
   ATP [cytosol] + L-Rhamnulose [cytosol] + 0.000139616 prot_pool pseudometabolite for unmeasured proteins [autoPACMEN] -> ADP [cytosol] + H+ [cytosol] + L-Rhamnulose 1-phosphate [cytosol]
   Genes: rhaB [b3904]

114. Galactarate dehydratase, EC 4.2.1.42
   D-Galactarate [cytosol] + 0.00171036 prot_pool pseudometabolite for unmeasured proteins [autoPACMEN] -> 5-Dehydro-4-deoxy-D-glucarate [cytosol] + H2O [cytosol]
   Genes: garD [b3128]

115. 2,5-diketo-D-gluconate reductase (NADH)
   2,5-diketo-D-gluconate [cytosol] + H+ [cytosol] + NADH [cytosol] + 0.000182795 prot_pool pseudometabolite for unmeasured proteins [autoPACMEN] -> 5-Dehydro-D-gluconate [cytosol] + NAD+ [cytosol]
   Genes: ghrB [b3553]

116. Glycerol 2-phosphate phosphatase (periplasmic), EC 3.1.3.19
   Glycerol 2-phosphate [periplasm] + H2O [periplasm] + 0.000255318 prot_pool pseudometabolite for unmeasured proteins [autoPACMEN] -> Glycerol [periplasm] + Phosphate [periplasm]
   Genes: aphA [b4055] or phoA [b0383]

117. 2-Oxobutanoate formate lyase, EC 2.3.1.-, 2.3.1.54
   2-Oxobutanoate [cytosol] + CoA [cytosol] + 0.00397183 prot_pool pseudometabolite for unmeasured proteins [autoPACMEN] -> Formate [cytosol] + Propanoyl-CoA [cytosol]
   Genes: (pflA [b0902] and pflB [b0903]) or (pflB [b0903] and pflA [b0902] and grcA [b2579]) or (pflA [b0902] and tdcE [b3114])

118. UDPglucose pyrophosphohydrolase, EC 3.6.1.45, 3.6.1.8, 3.6.1.9
   H2O [periplasm] + UDPglucose [periplasm] + 7.90454e-05 prot_pool pseudometabolite for unmeasured proteins [autoPACMEN] -> D-Glucose 1-phosphate [periplasm] + 2 H+ [periplasm] + UMP [periplasm]
   Genes: ushA [b0480]

119. Aldehyde dehydrogenase (propanal, NADP)
   H2O [cytosol] + NADP+ [cytosol] + Propanal [cytosol] + 9.42543e-05 prot_pool pseudometabolite for unmeasured proteins [autoPACMEN] -> 2 H+ [cytosol] + NADPH [cytosol] + Propionate (n-C3:0) [cytosol]
   Genes: ahr [b4269] or aldB [b3588] or yqhD [b3011]

120. Galactonate dehydratase, EC 4.2.1.140, 4.2.1.6
   D-Galactonate [cytosol] + 0.0020578 prot_pool pseudometabolite for unmeasured proteins [autoPACMEN] -> 2-Dehydro-3-deoxy-D-galactonate [cytosol] + H2O [cytosol]
   Genes: dgoD [b4478]

121. 2-dehydro-3-deoxygalactonokinase, EC 2.7.1.178, 2.7.1.58
   2-Dehydro-3-deoxy-D-galactonate [cytosol] + ATP [cytosol] + 0.000464788 prot_pool pseudometabolite for unmeasured proteins [autoPACMEN] -> 2-Dehydro-3-deoxy-D-galactonate 6-phosphate [cytosol] + ADP [cytosol] + H+ [cytosol]
   Genes: dgoK [b3693]

122. 2 deoxyglucose 6 phosphatase, EC 3.1.3.68
   2 Deoxy D glucose 6 phosphate [cytosol] + H2O [cytosol] + 5.94095e-05 prot_pool pseudometabolite for unmeasured proteins [autoPACMEN] -> 2 Deoxy D glucose [cytosol] + Phosphate [cytosol]
   Genes: hxpA [b2293] or yigL [b3826] or hxpB [b1727] or cof [b0446]

123. 6-phospho-beta-glucosidase
   6-Phospho-beta-D-glucosyl-(1,4)-D-glucose [cytosol] + H2O [cytosol] + 0.000137272 prot_pool pseudometabolite for unmeasured proteins [autoPACMEN] -> D-Glucose 6-phosphate [cytosol] + D-Glucose [cytosol]
   Genes: ascB [b2716] or chbF [b1734] or bglB [b3721]

124. Oxalyl-CoA decarboxylase, EC 4.1.1.8
   H+ [cytosol] + Oxalyl-CoA [cytosol] + 0.000905336 prot_pool pseudometabolite for unmeasured proteins [autoPACMEN] -> CO2 [cytosol] + Formyl-CoA(4-) [cytosol]
   Genes: oxc [b2373]

125. D(-)-tartrate dehydratase, EC 4.2.1.81
   D-tartrate [cytosol] + 0.00291205 prot_pool pseudometabolite for unmeasured proteins [autoPACMEN] -> H2O [cytosol] + Oxaloacetate [cytosol]
   Genes: fumB [b4122]

126. L-galactonate oxidoreductase, EC 1.1.1.
   L-Galactonate [cytosol] + NAD+ [cytosol] + 9.4115e-05 prot_pool pseudometabolite for unmeasured proteins [autoPACMEN] -> H+ [cytosol] + NADH [cytosol] + D-Tagaturonate [cytosol]
   Genes: lgoD [b4358]

127. 3,5-cyclic-nucleotide phosphodiesterase
   Cyclic diguanosine monophosphate [cytosol] + H2O [cytosol] + 7.64357e-05 prot_pool pseudometabolite for unmeasured proteins [autoPACMEN] -> 5-Phosphoguanylyl(3->5)guanosine [cytosol] + H+ [cytosol]
   Genes: pdeR [b1285] or dosP [b1489] or pdeF [b2503] or pdeH [b3525] or pdeL [b0315]

128. Oxepin-CoA hydrolase/ 3-oxo-5,6-dehydrosuberyl-CoA semialdehyde dehydrogenase (NADP+)
   2-oxepin-2(3H)-ylideneacetyl-CoA [cytosol] + 2 H2O [cytosol] + NADP+ [cytosol] + 0.000188506 prot_pool pseudometabolite for unmeasured proteins [autoPACMEN] -> 3-oxo-5,6-dehydrosuberyl-CoA [cytosol] + 2 H+ [cytosol] + NADPH [cytosol]
   Genes: paaZ [b1387]

129. 3-oxo-5,6-dehydrosuberyl-CoA thiolase, EC 2.3.1.223
   3-oxo-5,6-dehydrosuberyl-CoA [cytosol] + CoA [cytosol] + 0.000182512 prot_pool pseudometabolite for unmeasured proteins [autoPACMEN] -> 2,3-dehydroadipyl-CoA [cytosol] + Acetyl-CoA [cytosol]
   Genes: paaJ [b1397] and paaG [b1394]

130. Acetyl-CoA:acetoacetyl-CoA transferase, EC 2.8.3.8, 2.8.3.9
   Acetoacetate [cytosol] + Acetyl-CoA [cytosol] + 5.51356e-05 prot_pool pseudometabolite for unmeasured proteins [autoPACMEN] -> Acetoacetyl-CoA [cytosol] + Acetate [cytosol]
   Genes: (atoA [b2222] and atoD [b2221]) or ydiF [b1694]

131. Acetyl-CoA:hexanoate-CoA transferase, EC 2.8.3.8
   Acetyl-CoA [cytosol] + Hexanoate (n-C6:0) [cytosol] + 8.90524e-05 prot_pool pseudometabolite for unmeasured proteins [autoPACMEN] -> Acetate [cytosol] + Hexanoyl-CoA (n-C6:0CoA) [cytosol]
   Genes: atoA [b2222] and atoD [b2221]

132. 3-oxoadipyl-CoA thiolase, EC 2.3.1.16, 2.3.1.174
   CoA [cytosol] + 3-Oxoadipyl-CoA [cytosol] + 6.78393e-05 prot_pool pseudometabolite for unmeasured proteins [autoPACMEN] -> Acetyl-CoA [cytosol] + Succinyl-CoA [cytosol]
   Genes: paaJ [b1397]

133. Glycerol-2-phosphate phosphatase, EC 3.1.3.19
   Glycerol 2-phosphate [cytosol] + H2O [cytosol] + 7.53276e-05 prot_pool pseudometabolite for unmeasured proteins [autoPACMEN] -> Glycerol [cytosol] + Phosphate [cytosol]
   Genes: suhB [b2533]

134. Glycerol kinase, EC 2.7.1.30
   ATP [cytosol] + Glycerol [cytosol] + 1.90191e-05 prot_pool pseudometabolite for unmeasured proteins [autoPACMEN] -> ADP [cytosol] + Glycerol 3-phosphate [cytosol] + H+ [cytosol]
   Genes: glpK [b3926]

135. Glycerol-3-phosphatase, EC 3.1.3.21
   Glycerol 3-phosphate [cytosol] + H2O [cytosol] + 6.6112e-05 prot_pool pseudometabolite for unmeasured proteins [autoPACMEN] -> Glycerol [cytosol] + Phosphate [cytosol]
   Genes: ybiV [b0822] or umpH [b0675]

136. Glycerol dehydrogenase, EC 1.1.1.6
   Glycerol [cytosol] + NAD+ [cytosol] + 0.00594294 prot_pool pseudometabolite for unmeasured proteins [autoPACMEN] -> Dihydroxyacetone [cytosol] + H+ [cytosol] + NADH [cytosol]
   Genes: gldA [b3945]

137. Dihydroxyacetone phosphotransferase, EC 2.7.1.121
   Dihydroxyacetone [cytosol] + Phosphoenolpyruvate [cytosol] + 0.0397609 prot_pool pseudometabolite for unmeasured proteins [autoPACMEN] -> Dihydroxyacetone phosphate [cytosol] + Pyruvate [cytosol]
   Genes: ptsH [b2415] and dhaM [b1198] and dhaK [b1200] and ptsI [b2416] and dhaL [b1199]

138. Alkaline phosphatase, EC 3.1.3.-, 3.1.3.1, 3.1.3.2
   Dihydroxyacetone phosphate [cytosol] + H2O [cytosol] + 8.21175e-05 prot_pool pseudometabolite for unmeasured proteins [autoPACMEN] -> Dihydroxyacetone [cytosol] + Phosphate [cytosol]
   Genes: yqaB [b2690]

139. D-xylonate dehydratase
   D-Xylonate [cytosol] + 0.000179201 prot_pool pseudometabolite for unmeasured proteins [autoPACMEN] -> 2-dehydro-3-deoxy-D-arabinonate [cytosol] + H2O [cytosol]
   Genes: yagF [b0269] or yjhG [b4297]

140. 1-O-Methyl-Beta-D-glucuronidase
   H2O [cytosol] + 1-O-methyl-Beta-D-glucuronate [cytosol] + 0.000706969 prot_pool pseudometabolite for unmeasured proteins [autoPACMEN] -> D-Glucuronate [cytosol] + Methanol [cytosol]
   Genes: uidA [b1617]

141. 2-hydroxyethyldisulfide reductase
   2-hydroxyethyldisulfide [cytosol] + 2 Reduced glutathione [cytosol] + 0.000126609 prot_pool pseudometabolite for unmeasured proteins [autoPACMEN] -> Oxidized glutathione [cytosol] + 2 Mercaptoethanol [cytosol]
   Genes: yghU [b2989] or yfcG [b2302]

142. 7-?-hydroxysteroid dehydrogenase
   Cholate c [cytosol] + NAD+ [cytosol] + 0.000276589 prot_pool pseudometabolite for unmeasured proteins [autoPACMEN] -> 3?,12?-dihydroxy-7-oxo-5?-cholan-24-oate [cytosol] + H+ [cytosol] + NADH [cytosol]
   Genes: hdhA [b1619]

143. Phenylhydantoinase
   Phenylhydantoin [cytosol] + H2O [cytosol] + 0.000527024 prot_pool pseudometabolite for unmeasured proteins [autoPACMEN] -> Phenylureidoacetic acid [cytosol]
   Genes: hyuA [b2873]

144. Dihydropteridine reductase, EC 1.5.1.34
   6,7-Dihydropteridine [cytosol] + 3 H+ [cytosol] + NADPH [cytosol] + 0.000147659 prot_pool pseudometabolite for unmeasured proteins [autoPACMEN] -> NADP+ [cytosol] + 5,6,7,8-tetrahydropteridine [cytosol]
   Genes: nfsB [b0578]

145. Dihydropteridine reductase (NADH), EC 1.5.1.34
   6,7-Dihydropteridine [cytosol] + 3 H+ [cytosol] + NADH [cytosol] + 0.000147659 prot_pool pseudometabolite for unmeasured proteins [autoPACMEN] -> NAD+ [cytosol] + 5,6,7,8-tetrahydropteridine [cytosol]
   Genes: nfsB [b0578]

146. Hydroxyphenylacetyl-CoA thioesterase
   3,4-dihydroxyphenylacetyl-CoA [cytosol] + H2O [cytosol] + 0.000153389 prot_pool pseudometabolite for unmeasured proteins [autoPACMEN] -> 3-4-Dihydroxyphenylacetate [cytosol] + CoA [cytosol] + H+ [cytosol]
   Genes: paaI [b1396]

147. Chito-oligosaccharide mono-deacetylase
   Diacetylchitobiose-6-phosphate [cytosol] + H2O [cytosol] + 7.17167e-05 prot_pool pseudometabolite for unmeasured proteins [autoPACMEN] -> Acetate [cytosol] + N-monoacetylchitobiose 6'-phosphate [cytosol]
   Genes: chbG [b1733]

148. Monoacetylchitobiose-6-phosphate hydrolase
   H2O [cytosol] + N-monoacetylchitobiose 6'-phosphate [cytosol] + 0.000521729 prot_pool pseudometabolite for unmeasured proteins [autoPACMEN] -> N-Acetyl-D-glucosamine 6-phosphate [cytosol] + D-Glucosamine [cytosol]
   Genes: chbF [b1734]

149. NADPH-dependent curcumin reductase
   Curcumin [cytosol] + H+ [cytosol] + NADPH [cytosol] + 0.00019423 prot_pool pseudometabolite for unmeasured proteins [autoPACMEN] -> Dihydrocurcumin [cytosol] + NADP+ [cytosol]
   Genes: curA [b1449]

150. NADPH-dependent dihydrocurcumin reductase
   Dihydrocurcumin [cytosol] + H+ [cytosol] + NADPH [cytosol] + 0.00019423 prot_pool pseudometabolite for unmeasured proteins [autoPACMEN] -> NADP+ [cytosol] + Tetrahydrocurcumin [cytosol]
   Genes: curA [b1449]

151. Erythrose-4-phosphate phosphatase
   D-Erythrose 4-phosphate [cytosol] + H2O [cytosol] + 5.36572e-05 prot_pool pseudometabolite for unmeasured proteins [autoPACMEN] -> D-erythrose [cytosol] + Phosphate [cytosol]
   Genes: yigL [b3826] or hxpA [b2293] or ybiV [b0822] or yqaB [b2690] or hxpB [b1727]

152. Ribulose-5-Phosphate Phosphatase
   H2O [cytosol] + D-Ribulose 5-phosphate [cytosol] + 5.94095e-05 prot_pool pseudometabolite for unmeasured proteins [autoPACMEN] -> Phosphate [cytosol] + D-Ribulose [cytosol]
   Genes: hxpA [b2293]

153. Myo-Inositol:oxygen oxidoreductase, EC 1.13.99.1
   Myo-Inositol [cytosol] + O2 [cytosol] + 0.00891313 prot_pool pseudometabolite for unmeasured proteins [autoPACMEN] -> D-Glucuronate [cytosol] + H2O [cytosol] + H+ [cytosol]
   Genes: yhiJ [b3488]

154. 3-phosphohydroxypyruvate phosphatase
   3-Phosphohydroxypyruvate [cytosol] + H2O [cytosol] + 5.53506e-05 prot_pool pseudometabolite for unmeasured proteins [autoPACMEN] -> Hydroxypyruvate [cytosol] + Phosphate [cytosol]
   Genes: nudL [b1813]

155. Hydroxypyruvate reductase (NADPH), EC 1.1.1.-, 1.1.1.79, 1.1.1.81
   H+ [cytosol] + Hydroxypyruvate [cytosol] + NADPH [cytosol] + 5.05342e-07 prot_pool pseudometabolite for unmeasured proteins [autoPACMEN] -> (R)-Glycerate [cytosol] + NADP+ [cytosol]
   Genes: ghrA [b1033] or ghrB [b3553]

156. Hydroxypyruvate reductase (NADH), EC 1.1.1.26, 1.1.1.29, 1.1.1.81
   H+ [cytosol] + Hydroxypyruvate [cytosol] + NADH [cytosol] + 0.00100997 prot_pool pseudometabolite for unmeasured proteins [autoPACMEN] -> (R)-Glycerate [cytosol] + NAD+ [cytosol]
   Genes: ghrA [b1033] or ghrB [b3553]

157. ?-D-ribose 1-methylphosphonate 5-triphosphate synthase
   ATP [cytosol] + Methylphosphonic acid [cytosol] + 0.000261123 prot_pool pseudometabolite for unmeasured proteins [autoPACMEN] -> Adenine [cytosol] + ?-D-ribose-1-methylphosphonate-5-triphosphate [cytosol]
   Genes: phnI [b4099] and phnL [b4096] and phnH [b4100] and phnG [b4101]

158. RPnTP hydrolase
   H2O [cytosol] + ?-D-ribose-1-methylphosphonate-5-triphosphate [cytosol] + 0.000108478 prot_pool pseudometabolite for unmeasured proteins [autoPACMEN] -> H+ [cytosol] + Diphosphate [cytosol] + ?-D-ribose-1-methylphosphonate 5-phosphate [cytosol]
   Genes: phnM [b4095]

159. Carbon-phosphorous lyase
   ?-D-ribose-1-methylphosphonate 5-phosphate [cytosol] + 8.22299e-05 prot_pool pseudometabolite for unmeasured proteins [autoPACMEN] -> Methane [cytosol] + 5-phospho-?-D-ribose 1,2-cyclic phosphate [cytosol]
   Genes: phnJ [b4098]

160. 5-phospho-?-D-ribosyl 1,2-cyclic phosphate phosphodiesterase
   H2O [cytosol] + 5-phospho-?-D-ribose 1,2-cyclic phosphate [cytosol] + 0.000143816 prot_pool pseudometabolite for unmeasured proteins [autoPACMEN] -> H+ [cytosol] + D-Ribose 1,5-bisphosphate [cytosol]
   Genes: phnP [b4092]

161. D-fructose 1-phosphate phosphatase
   D-Fructose 1-phosphate [cytosol] + H2O [cytosol] + 5.36572e-05 prot_pool pseudometabolite for unmeasured proteins [autoPACMEN] -> D-Fructose [cytosol] + Phosphate [cytosol]
   Genes: ybiV [b0822] or yqaB [b2690] or hxpA [b2293] or yidA [b3697]

162. 3-Hydroxypropanal Dehydrogenase
   3-Hydroxypropanal [cytosol] + H2O [cytosol] + NAD+ [cytosol] + 0.000137936 prot_pool pseudometabolite for unmeasured proteins [autoPACMEN] -> 3-Hydroxypropanoate [cytosol] + 2 H+ [cytosol] + NADH [cytosol]
   Genes: puuC [b1300]

163. 2-hydroxycyclohepta-1,4,6-triene-1-carboxyl-CoA thioesterase
   2-hydroxycyclohepta-1,4,6-triene-1-carboxyl-CoA [cytosol] + H2O [cytosol] + 0.000165192 prot_pool pseudometabolite for unmeasured proteins [autoPACMEN] -> 2-hydroxycyclohepta-1,4,6-triene-1-carboxylate [cytosol] + CoA [cytosol]
   Genes: paaY [b1400]

164. L-rhamnonate dehydratase
   L-rhamnonate [cytosol] + 0.000913606 prot_pool pseudometabolite for unmeasured proteins [autoPACMEN] -> H2O [cytosol] + 2-dehydro-3-deoxy-L-rhamnonate [cytosol]
   Genes: rhmD [b2247]

165. Sulfoquinovosidase
   H2O [cytosol] + 1-(?-D-sulfoquinovosyl)glycerol [cytosol] + 0.000199538 prot_pool pseudometabolite for unmeasured proteins [autoPACMEN] -> Glycerol [cytosol] + Sulphoquinovose [cytosol]
   Genes: yihQ [b3878]

166. Sulfoquinovose isomerase
   Sulphoquinovose [cytosol] + 0.000734877 prot_pool pseudometabolite for unmeasured proteins [autoPACMEN] -> 6-deoxy-6-sulphofructose [cytosol]
   Genes: yihS [b3880]

167. 6-deoxy-6-sulfofructose kinase
   ATP [cytosol] + 6-deoxy-6-sulphofructose [cytosol] + 8.19265e-05 prot_pool pseudometabolite for unmeasured proteins [autoPACMEN] -> ADP [cytosol] + H+ [cytosol] + 6-deoxy-6-sulphofructose 1-phosphate [cytosol]
   Genes: yihV [b3883]

168. 6-deoxy-6-sulfofructose-1-phosphate aldolase
   6-deoxy-6-sulphofructose 1-phosphate [cytosol] + 8.2586e-05 prot_pool pseudometabolite for unmeasured proteins [autoPACMEN] -> Dihydroxyacetone phosphate [cytosol] + Sulpholactaldehyde [cytosol]
   Genes: yihT [b3881]

169. 3-sulfolactaldehyde reductase
   H+ [cytosol] + NADH [cytosol] + Sulpholactaldehyde [cytosol] + 0.000321824 prot_pool pseudometabolite for unmeasured proteins [autoPACMEN] -> 2,3-Dihydroxypropane-1-sulfonate [cytosol] + NAD+ [cytosol]
   Genes: yihU [b3882]

170. Lacaldehyde reductase (S-propane-1,2-diol forming)
   H+ [cytosol] + L-Lactaldehyde [cytosol] + NADPH [cytosol] + 9.80671e-05 prot_pool pseudometabolite for unmeasured proteins [autoPACMEN] -> (S)-Propane-1,2-diol [cytosol] + NADP+ [cytosol]
   Genes: yahK [b0325]

171. Phenylacetate-CoA ligase, EC 6.2.1.30
   ATP [cytosol] + CoA [cytosol] + Phenylacetic acid [cytosol] + 0.000427362 prot_pool pseudometabolite for unmeasured proteins [autoPACMEN] -> AMP [cytosol] + Phenylacetyl-CoA [cytosol] + Diphosphate [cytosol]
   Genes: paaK [b1398]

172. Ring 1,2-phenylacetyl-CoA epoxidase (NADPH)
   H+ [cytosol] + NADPH [cytosol] + O2 [cytosol] + Phenylacetyl-CoA [cytosol] + 0.000340752 prot_pool pseudometabolite for unmeasured proteins [autoPACMEN] -> H2O [cytosol] + NADP+ [cytosol] + Ring 1,2-epoxyphenylacetyl-CoA [cytosol]
   Genes: paaB [b1389] and paaA [b1388] and paaD [b1391] and paaE [b1392] and paaC [b1390]

173. Phenylacetyl-CoA thioesterase
   H2O [cytosol] + Phenylacetyl-CoA [cytosol] + 0.000153389 prot_pool pseudometabolite for unmeasured proteins [autoPACMEN] -> CoA [cytosol] + H+ [cytosol] + Phenylacetic acid [cytosol]
   Genes: paaI [b1396]

174. Gamma-glutamyl-gamma aminobutyric acid dehydrogenase, EC 1.2.1.-
   Gamma-glutamyl-gamma-butyraldehyde [cytosol] + H2O [cytosol] + NADP+ [cytosol] + 0.000137936 prot_pool pseudometabolite for unmeasured proteins [autoPACMEN] -> Gamma-glutamyl-gamma aminobutyric acid [cytosol] + 2 H+ [cytosol] + NADPH [cytosol]
   Genes: puuC [b1300]

175. Gamma-glutamyl-gamma-aminobutyric acid hydrolase, EC 3.5.1.94
   Gamma-glutamyl-gamma aminobutyric acid [cytosol] + H2O [cytosol] + 0.000144669 prot_pool pseudometabolite for unmeasured proteins [autoPACMEN] -> 4-Aminobutanoate [cytosol] + L-Glutamate [cytosol]
   Genes: puuD [b1298]

176. Gamma glutamyl putrescine synthase, EC 6.3.1.11
   ATP [cytosol] + L-Glutamate [cytosol] + Putrescine [cytosol] + 0.029841 prot_pool pseudometabolite for unmeasured proteins [autoPACMEN] -> ADP [cytosol] + Gamma-glutamyl-putrescine [cytosol] + H+ [cytosol] + Phosphate [cytosol]
   Genes: puuA [b1297]

177. Gamma glutamyl putrescine oxidase
   Gamma-glutamyl-putrescine [cytosol] + H2O [cytosol] + O2 [cytosol] + 0.0001218 prot_pool pseudometabolite for unmeasured proteins [autoPACMEN] -> Gamma-glutamyl-gamma-butyraldehyde [cytosol] + Hydrogen peroxide [cytosol] + Ammonium [cytosol]
   Genes: puuB [b1301]

Subsystem: Alternate Carbon Metabolism